A KEGG organism pathway
Organism: Sulfurospirillum sp. hDNRA2 (Prokaryotes > Bacteria > Campylobacterota > Sulfurospirillum)
Genes are placed on KEGG's reference pathway by orthology. The organism may not use every step.
Only part of this genome's gene assignments is listed here.

[Genes]
  rho (NL930_10745): transcription termination factor Rho [K03628]
  dnaK (NL930_05575): molecular chaperone DnaK [K04043]
  groL (NL930_08935): chaperonin GroEL [K04077; EC 5.6.1.7]

Name of this pathway: RNA degradation - Sulfurospirillum sp. hDNRA2
KEGG pathway sulh03018
Class: Genetic Information Processing > Folding, sorting and degradation
